Inositol phosphate metabolism - Acinetobacter sp. C26M
KEGG pathway accz00562
Organism: Acinetobacter sp. C26M
The steps and any description are KEGG's general ones. This genome's genes are matched to them by orthology.
Only part of this genome's gene assignments is listed here.
Class: Metabolism > Carbohydrate metabolism

[Reactions]
Glycerone phosphate => D-Glyceraldehyde 3-phosphate. D-Glyceraldehyde 3-phosphate <=> Glycerone phosphate (R01015, EC 5.3.1.1). Catalysed by triosephosphate isomerase (TIM): tpiA (NDN11_16400).
